One subsystem of SRR22360833_bin.13 (ParkinsonLab/Chicken_microbiome), a genome-scale metabolic model of an organism or community that the file does not name: 4 reactions and 3 genes.

1. L-Leucine:2-oxoglutarate aminotransferase, EC 2.6.1.42
   2-Oxoglutarate + L-Leucine ⇌ L-Glutamate + 4MOP  (cytosol)
   Genes: k141_179329_5919_4864 or k141_185913_2677_1505
   KEGG R01090; MetaNetX MNXR96229

2. L-Valine:2-oxoglutarate aminotransferase, EC 2.6.1.42
   2-Oxoglutarate + L-Valine ⇌ L-Glutamate + 3-Methyl-2-oxobutanoate  (cytosol)
   Genes: k141_179329_5919_4864 or k141_185913_2677_1505
   KEGG R01214; MetaNetX MNXR96230

3. L-Isoleucine:2-oxoglutarate aminotransferase, EC 2.6.1.42
   2-Oxoglutarate + L-Isoleucine ⇌ L-Glutamate + 3MOP  (cytosol)
   Genes: k141_179329_5919_4864 or k141_185913_2677_1505
   KEGG R02199; MetaNetX MNXR96228

4. Dodecanoyl-[acyl-carrier-protein] hydrolase, EC 3.1.2.21
   H2O + Dodecanoyl-ACP → H+ + ddca + ACP  (cytosol)
   Genes: k141_188238_2488_98
   KEGG R04014; MetaNetX MNXR108591

Genes: k141_179329_5919_4864, k141_185913_2677_1505, k141_188238_2488_98

Subsystem: even iso-branched-chain fatty acid biosynthesis